Cardiolipin Biosynthesis CL(16:1(9Z)/20:5(5Z,8Z,11Z,14Z,17Z)/20:5(5Z,8Z,11Z,14Z,17Z)/20:2(11Z,14Z)) (SMP0211297)

Organism: Homo sapiens
Category: Metabolite Pathway / Metabolic

Reactions among these elements
1. Dihydroxyacetone phosphate + NADH => Glycerol 3-phosphate + NAD; catalyst: Glycerol-3-phosphate dehydrogenase [NAD(+)], cytoplasmic (GPD1)
2. CDP-DG(16:1(9Z)/20:5(5Z,8Z,11Z,14Z,17Z)) + Glycerol 3-phosphate => PGP(16:1(9Z)/20:5(5Z,8Z,11Z,14Z,17Z)) + Cytidine monophosphate; catalyst: CDP-diacylglycerol--glycerol-3-phosphate 3-phosphatidyltransferase, mitochondrial
3. LysoPA(16:1(9Z)/0:0) + Eicosapentaenoyl-CoA => Coenzyme A + PA(16:1(9Z)/20:5(5Z,8Z,11Z,14Z,17Z)); catalyst: 1-Acyl-sn-glycerol-3-phosphate acyltransferase epsilon

Proteins
Glycerol-3-phosphate dehydrogenase [NAD(+)], cytoplasmic (GPD1, P21695); 1-Acyl-sn-glycerol-3-phosphate acyltransferase epsilon (AGPAT5, Q9NUQ2); Phosphatidate cytidylyltransferase 2 (CDS2, O95674); CDP-diacylglycerol--glycerol-3-phosphate 3-phosphatidyltransferase, mitochondrial (PGS1, Q32NB8); Phosphatidylglycerophosphatase and protein-tyrosine phosphatase 1 (PTPMT1, Q8WUK0); Cardiolipin synthase (CRLS1, Q9UJA2); Glycerol-3-phosphate acyltransferase

Genes in the diagram
GPAM

Metabolites
CDP-DG(16:1(9Z)/20:5(5Z,8Z,11Z,14Z,17Z)); Coenzyme A; Cytidine monophosphate; Cytidine triphosphate; Dihydroxyacetone phosphate; Eicosapentaenoyl-CoA; Glycerol 3-phosphate; Hydrogen Ion; LysoPA(16:1(9Z)/0:0); NAD; NADH; PA(16:1(9Z)/20:5(5Z,8Z,11Z,14Z,17Z)); PG(16:0/16:0); PGP(16:1(9Z)/20:5(5Z,8Z,11Z,14Z,17Z)); Phosphate; Pyrophosphate; Water

Description
Cardiolipin (CL) is an important component of the inner mitochondrial membrane where it constitutes about 20% of the total lipid composition. It is essential for the optimal function of numerous enzymes that are involved in mitochondrial energy metabolism (Wikipedia). Cardiolipin biosynthesis occurs mainly in the mitochondria, but there also exists an alternative synthesis route for CDP-diacylglycerol that takes place in the endoplasmic reticulum. This second route may supplement this pathway. All membrane-localized enzymes are coloured dark green in the image. First, dihydroxyacetone phosphate (or glycerone phosphate) from glycolysis is used by the cytosolic enzyme glycerol-3-phosphate dehydrogenase [NAD(+)] to synthesize sn-glycerol 3-phosphate. Second, the mitochondrial outer membrane enzyme glycerol-3-phosphate acyltransferase esterifies an acyl-group to the sn-1 position of sn-glycerol 3-phosphate to form 1-acyl-sn-glycerol 3-phosphate (lysophosphatidic acid or LPA). Third, the enzyme 1-acyl-sn-glycerol-3-phosphate acyltransferase converts LPA into phosphatidic acid (PA or 1,2-diacyl-sn-glycerol 3-phosphate) by esterifying an acyl-group to the sn-2 position of the glycerol backbone. PA is then transferred to the inner mitochondrial membrane to continue cardiolipin synthesis. Fourth, magnesium-dependent phosphatidate cytidylyltransferase catalyzes the conversion of PA into CDP-diacylglycerol. Fifth, CDP-diacylglycerol--glycerol-3-phosphate 3-phosphatidyltransferase synthesizes phosphatidylglycerophosphate (PGP). Sixth, phosphatidylglycerophosphatase and protein-tyrosine phosphatase dephosphorylates PGP to form phosphatidylglycerol (PG). Last, cardiolipin synthase catalyzes the synthesis of cardiolipin by transferring a phosphatidyl group from a second CDP-diacylglycerol to PG. It requires a divalent metal cation cofactor.

References
PMID 16678169, PMID 21173190, PMID 22409430, PMID 16460752, PMID 24549054, PMID 7772607, PMID 14702039, PMID 17974005